AGORA2 Aeromonas hydrophila 116: Histidine metabolism
Organism: Aeromonas hydrophila 116
16 reactions and 15 genes.

reaction | equation | compartment | EC | gene rule | PMID
ATP phosphoribosyltransferase | ATP + 5-Phospho-alpha-D-ribose 1-diphosphate → Diphosphate + 1-(5-Phosphoribosyl)-ATP | cytosol | 2.4.2.17 | 1268075.3.872_1.peg | -
phosphoribosyl-ATP pyrophosphatase | H2O + 1-(5-Phosphoribosyl)-ATP → H+ + Diphosphate + 1-(5-Phosphoribosyl)-AMP | cytosol | 3.6.1.31 | 1268075.3.862_5_4.peg | -
phosphoribosyl-AMP cyclohydrolase | H2O + 1-(5-Phosphoribosyl)-AMP → 1-(5-Phosphoribosyl)-5-[(5-phosphoribosylamino)methylideneamino]imidazole-4-carboxamide | cytosol | 3.5.4.19 | 1268075.3.862_5_4.peg | -
1-(5-phosphoribosyl)-5-[(5-phosphoribosylamino)methylideneamino)imidazole-4-carboxamide isomerase | 1-(5-Phosphoribosyl)-5-[(5-phosphoribosylamino)methylideneamino]imidazole-4-carboxamide ⇌ 5-[(5-phospho-1-deoxyribulos-1-ylamino)methylideneamino]-1-(5-phosphoribosyl)imidazole-4-carboxamide | cytosol | 5.3.1.16 | 1268075.3.867_6.peg | -
Imidazole-glycerol-3-phosphate synthase | L-glutamine + 5-[(5-phospho-1-deoxyribulos-1-ylamino)methylideneamino]-1-(5-phosphoribosyl)imidazole-4-carboxamide → 5-Amino-1-(5-Phospho-D-ribosyl)imidazole-4-carboxamide + D-erythro-1-(Imidazol-4-yl)glycerol 3-phosphate + L-glutamate + H+ | cytosol | 2.4.2.- | 1268075.3.868_7.peg | -
imidazoleglycerol-phosphate dehydratase | D-erythro-1-(Imidazol-4-yl)glycerol 3-phosphate → H2O + 3-(Imidazol-4-yl)-2-oxopropyl phosphate | cytosol | 4.2.1.19 | 1268075.3.869_11_8.peg | -
Histidinol-phosphate aminotransferase (EC 2.6.1.9) | 2-Oxoglutarate + L-Histidinol phosphate ⇌ L-glutamate + 3-(Imidazol-4-yl)-2-oxopropyl phosphate | cytosol | 2.6.1.9 | 1268075.3.870_9.peg | -
histidinol-phosphatase | H2O + L-Histidinol phosphate → L-Histidinol + phosphate | cytosol | 3.1.3.15 | 1268075.3.869_11_8.peg | -
histidinol dehydrogenase | H2O + L-Histidinol + 2 NAD+ → 3 H+ + L-histidine + 2 NADH | cytosol | 1.1.1.23 | 1268075.3.871_15.peg | -
Histidase | L-histidine → Ammonium + Urocanate | cytosol | 4.3.1.3 | F877_RS0106115 | -
Urocanase | H2O + Urocanate → 4-Imidazolone-5-propanoate | cytosol | 4.2.1.49 | F877_RS0106120 | -
Imidazolonepropionase | 4-Imidazolone-5-propanoate + H2O → N-Formimidoyl-L-glutamate + H+ | cytosol | 3.5.2.7 | F877_RS0106130 | -
formimidoylglutamase | N-Formimidoyl-L-glutamate + H2O + H+ → Formamide + L-glutamate | cytosol | 3.5.3.8 | F877_RS0106125 | -
L-histidinol:NAD+ oxidoreductase | L-Histidinol + NAD+ ⇌ H+ + L-Histidinal + NADH | cytosol | - | F877_RS0104465 | -
L-histidinal:NAD+ oxidoreductase | H2O + L-Histidinal + NAD+ → 2 H+ + L-histidine + NADH | cytosol | - | F877_RS0104465 | -
Imidazole Acetaldeyde Dehydrogenase | H2O + imidazole-4-acetaldehyde + NAD+ → 2 H+ + imidazol-4-ylacetate + NADH | cytosol | 1.2.1.3 | F877_RS0114010 or F877_RS0117400 or F877_RS0116685 | -

Genes: 1268075.3.872_1.peg, F877_RS0106125, F877_RS0106115, 1268075.3.871_15.peg, F877_RS0104465, 1268075.3.869_11_8.peg, 1268075.3.870_9.peg, 1268075.3.868_7.peg, F877_RS0114010, F877_RS0117400, F877_RS0116685, F877_RS0106130, 1268075.3.862_5_4.peg, 1268075.3.867_6.peg, F877_RS0106120